bin.8.strict (franciscozorrilla/metaGEM): Transport, Inner Membrane
Organism: an organism or community that the file does not name
50 reactions and 6 genes.
The model file names no subsystems; reactions are grouped by the subsystem or pathway that their identifiers have in BiGG, VMH, KEGG or MetaCyc, so a group may be only a fragment of its pathway.

reaction | equation | compartment | EC | gene rule | PMID
1,2 diacylglycerol transport via flipping (periplasm to cytoplasm, n-C12:0) | 1,2-Diacyl-sn-glycerol (didodecanoyl, n-C12:0) [periplasm] → 1,2-Diacyl-sn-glycerol (didodecanoyl, n-C12:0) [cytosol] | several | - | - | -
1,2 diacylglycerol transport via flipping (periplasm to cytoplasm, n-C14:0) | 1,2-Diacyl-sn-glycerol (ditetradecanoyl, n-C14:0) [periplasm] → 1,2-Diacyl-sn-glycerol (ditetradecanoyl, n-C14:0) [cytosol] | several | - | - | -
1,2 diacylglycerol transport via flipping (periplasm to cytoplasm, n-C14:1) | 1,2-Diacyl-sn-glycerol (ditetradec-7-enoyl, n-C14:1) [periplasm] → 1,2-Diacyl-sn-glycerol (ditetradec-7-enoyl, n-C14:1) [cytosol] | several | - | - | -
1,2 diacylglycerol transport via flipping (periplasm to cytoplasm, n-C16:0) | 1,2-Diacyl-sn-glycerol (dihexadecanoyl, n-C16:0) [periplasm] → 1,2-Diacyl-sn-glycerol (dihexadecanoyl, n-C16:0) [cytosol] | several | - | - | -
1,2 diacylglycerol transport via flipping (periplasm to cytoplasm, n-C18:0) | 1,2-Diacyl-sn-glycerol (dioctadecanoyl, n-C18:0) [periplasm] → 1,2-Diacyl-sn-glycerol (dioctadecanoyl, n-C18:0) [cytosol] | several | - | - | -
1,2 diacylglycerol transport via flipping (periplasm to cytoplasm, n-C18:1) | 1,2-Diacyl-sn-glycerol (dioctadec-11-enoyl, n-C18:1) [periplasm] → 1,2-Diacyl-sn-glycerol (dioctadec-11-enoyl, n-C18:1) [cytosol] | several | - | - | -
2-Acyl-sn-glycero-3-phosphoethanolamine (n-C12:0) transporter via facilitated diffusion (periplasm) | 2-Acyl-sn-glycero-3-phosphoethanolamine (n-C12:0) [periplasm] → 2-Acyl-sn-glycero-3-phosphoethanolamine (n-C12:0) [cytosol] | several | - | - | -
2-Acyl-sn-glycero-3-phosphoethanolamine (n-C14:0) transporter via facilitated diffusion (periplasm) | 2-Acyl-sn-glycero-3-phosphoethanolamine (n-C14:0) [periplasm] → 2-Acyl-sn-glycero-3-phosphoethanolamine (n-C14:0) [cytosol] | several | - | - | -
2-Acyl-sn-glycero-3-phosphoethanolamine (n-C16:0) transporter via facilitated diffusion (periplasm) | 2-Acyl-sn-glycero-3-phosphoethanolamine (n-C16:0) [periplasm] → 2-Acyl-sn-glycero-3-phosphoethanolamine (n-C16:0) [cytosol] | several | - | - | -
2-Acyl-sn-glycero-3-phosphoethanolamine (n-C16:1) transporter via facilitated diffusion (periplasm) | 2-Acyl-sn-glycero-3-phosphoethanolamine (n-C16:1) [periplasm] → 2-Acyl-sn-glycero-3-phosphoethanolamine (n-C16:1) [cytosol] | several | - | - | -
2-Acyl-sn-glycero-3-phosphoethanolamine (n-C18:0) transporter via facilitated diffusion (periplasm) | 2-Acyl-sn-glycero-3-phosphoethanolamine (n-C18:0) [periplasm] → 2-Acyl-sn-glycero-3-phosphoethanolamine (n-C18:0) [cytosol] | several | - | - | -
2-Acyl-sn-glycero-3-phosphoethanolamine (n-C18:1) transporter via facilitated diffusion (periplasm) | 2-Acyl-sn-glycero-3-phosphoethanolamine (n-C18:1) [periplasm] → 2-Acyl-sn-glycero-3-phosphoethanolamine (n-C18:1) [cytosol] | several | - | - | -
2-Acyl-sn-glycero-3-phosphoglycerol (n-C12:0) transporter via facilitated diffusion (periplasm) | 2-Acyl-sn-glycero-3-phosphoglycerol (n-C12:0) [periplasm] → 2-Acyl-sn-glycero-3-phosphoglycerol (n-C12:0) [cytosol] | several | - | - | -
2-Acyl-sn-glycero-3-phosphoglycerol (n-C14:0) transporter via facilitated diffusion (periplasm) | 2-Acyl-sn-glycero-3-phosphoglycerol (n-C14:0) [periplasm] → 2-Acyl-sn-glycero-3-phosphoglycerol (n-C14:0) [cytosol] | several | - | - | -
2-Acyl-sn-glycero-3-phosphoglycerol (n-C14:1) transporter via facilitated diffusion (periplasm) | 2-Acyl-sn-glycero-3-phosphoglycerol (n-C14:1) [periplasm] → 2-Acyl-sn-glycero-3-phosphoglycerol (n-C14:1) [cytosol] | several | - | - | -
2-Acyl-sn-glycero-3-phosphoglycerol (n-C16:0) transporter via facilitated diffusion (periplasm) | 2-Acyl-sn-glycero-3-phosphoglycerol (n-C16:0) [periplasm] → 2-Acyl-sn-glycero-3-phosphoglycerol (n-C16:0) [cytosol] | several | - | - | -
2-Acyl-sn-glycero-3-phosphoglycerol (n-C16:1) transporter via facilitated diffusion (periplasm) | 2-Acyl-sn-glycero-3-phosphoglycerol (n-C16:1) [periplasm] → 2-Acyl-sn-glycero-3-phosphoglycerol (n-C16:1) [cytosol] | several | - | - | -
2-Acyl-sn-glycero-3-phosphoglycerol (n-C18:1) transporter via facilitated diffusion (periplasm) | 2-Acyl-sn-glycero-3-phosphoglycerol (n-C18:1) [periplasm] → 2-Acyl-sn-glycero-3-phosphoglycerol (n-C18:1) [cytosol] | several | - | - | -
L-alanine transport via ABC system (periplasm) | ATP [cytosol] + H2O [cytosol] + L-Alanine [periplasm] → ADP [cytosol] + L-Alanine [cytosol] + H+ [cytosol] + Phosphate [cytosol] | several | - | NODE_60_length_10802_cov_9_139481 | -
H2O transport via diffusion (periplasm) | H2O [periplasm] ⇌ H2O [cytosol] | several | - | none (spontaneous) | -
Hydrogen transport diffusion (periplasm) | H2 [periplasm] ⇌ H2 [cytosol] | several | - | none (spontaneous) | -
L-histidine transport via ABC system (periplasm) | ATP [cytosol] + H2O [cytosol] + L-Histidine [periplasm] → ADP [cytosol] + H+ [cytosol] + L-Histidine [cytosol] + Phosphate [cytosol] | several | 3.6.3.21 | NODE_60_length_10802_cov_9_139481 | -
L-histidine reversible transport via proton symport (periplasm) | H+ [periplasm] + L-Histidine [periplasm] ⇌ H+ [cytosol] + L-Histidine [cytosol] | several | - | NODE_43_length_19866_cov_9_401242 | -
Melibiose transport in via symport (periplasm) | H+ [periplasm] + Melibiose [periplasm] → H+ [cytosol] + Melibiose [cytosol] | several | - | NODE_106_length_2702_cov_4_861352 | -
Phosphatidate transport via ABC system (n-C12:0, periplasm) | ATP [cytosol] + H2O [cytosol] + 1,2-didodecanoyl-sn-glycerol 3-phosphate [cytosol] → ADP [cytosol] + H+ [cytosol] + Phosphate [cytosol] + 1,2-didodecanoyl-sn-glycerol 3-phosphate [periplasm] | several | - | NODE_30_length_26670_cov_8_741011 or NODE_83_length_4937_cov_8_992216 | -
Phosphatidate transport via ABC system (n-C14:0, periplasm) | ATP [cytosol] + H2O [cytosol] + 1,2-ditetradecanoyl-sn-glycerol 3-phosphate [cytosol] → ADP [cytosol] + H+ [cytosol] + Phosphate [cytosol] + 1,2-ditetradecanoyl-sn-glycerol 3-phosphate [periplasm] | several | - | NODE_30_length_26670_cov_8_741011 or NODE_83_length_4937_cov_8_992216 | -
Phosphatidate transport via ABC system (n-C14:1, periplasm) | ATP [cytosol] + H2O [cytosol] + 1,2-ditetradec-7-enoyl-sn-glycerol 3-phosphate [cytosol] → ADP [cytosol] + H+ [cytosol] + Phosphate [cytosol] + 1,2-ditetradec-7-enoyl-sn-glycerol 3-phosphate [periplasm] | several | - | NODE_30_length_26670_cov_8_741011 or NODE_83_length_4937_cov_8_992216 | -
Phosphatidate transport via ABC system (n-C16:0, periplasm) | ATP [cytosol] + H2O [cytosol] + 1,2-dihexadecanoyl-sn-glycerol 3-phosphate [cytosol] → ADP [cytosol] + H+ [cytosol] + Phosphate [cytosol] + 1,2-dihexadecanoyl-sn-glycerol 3-phosphate [periplasm] | several | - | NODE_30_length_26670_cov_8_741011 or NODE_83_length_4937_cov_8_992216 | -
Phosphatidate transport via ABC system (n-C18:0, periplasm) | ATP [cytosol] + H2O [cytosol] + 1,2-dioctadecanoyl-sn-glycerol 3-phosphate [cytosol] → ADP [cytosol] + H+ [cytosol] + Phosphate [cytosol] + 1,2-dioctadecanoyl-sn-glycerol 3-phosphate [periplasm] | several | - | NODE_30_length_26670_cov_8_741011 or NODE_83_length_4937_cov_8_992216 | -
Phosphatidate transport via ABC system (n-C18:1, periplasm) | ATP [cytosol] + H2O [cytosol] + 1,2-dioctadec-11-enoyl-sn-glycerol 3-phosphate [cytosol] → ADP [cytosol] + H+ [cytosol] + Phosphate [cytosol] + 1,2-dioctadec-11-enoyl-sn-glycerol 3-phosphate [periplasm] | several | - | NODE_30_length_26670_cov_8_741011 or NODE_83_length_4937_cov_8_992216 | -
Phosphatidylethanolamine transport via ABC system (n-C12:0, periplasm) | ATP [cytosol] + H2O [cytosol] + Phosphatidylethanolamine (didodecanoyl, n-C12:0) [cytosol] → ADP [cytosol] + H+ [cytosol] + Phosphate [cytosol] + Phosphatidylethanolamine (didodecanoyl, n-C12:0) [periplasm] | several | - | NODE_30_length_26670_cov_8_741011 or NODE_83_length_4937_cov_8_992216 | -
Phosphatidylethanolamine transport via ABC system (n-C14:0, periplasm) | ATP [cytosol] + H2O [cytosol] + Phosphatidylethanolamine (ditetradecanoyl, n-C14:0) [cytosol] → ADP [cytosol] + H+ [cytosol] + Phosphate [cytosol] + Phosphatidylethanolamine (ditetradecanoyl, n-C14:0) [periplasm] | several | - | NODE_30_length_26670_cov_8_741011 or NODE_83_length_4937_cov_8_992216 | -
Phosphatidylethanolamine transport via ABC system (n-C16:0, periplasm) | ATP [cytosol] + H2O [cytosol] + Phosphatidylethanolamine (dihexadecanoyl, n-C16:0) [cytosol] → ADP [cytosol] + H+ [cytosol] + Phosphate [cytosol] + Phosphatidylethanolamine (dihexadecanoyl, n-C16:0) [periplasm] | several | - | NODE_30_length_26670_cov_8_741011 or NODE_83_length_4937_cov_8_992216 | -
Phosphatidylethanolamine transport via ABC system (n-C16:1, periplasm) | ATP [cytosol] + H2O [cytosol] + Phosphatidylethanolamine (dihexadec-9enoyl, n-C16:1) [cytosol] → ADP [cytosol] + H+ [cytosol] + Phosphate [cytosol] + Phosphatidylethanolamine (dihexadec-9enoyl, n-C16:1) [periplasm] | several | - | NODE_30_length_26670_cov_8_741011 or NODE_83_length_4937_cov_8_992216 | -
Phosphatidylethanolamine transport via ABC system (n-C18:0, periplasm) | ATP [cytosol] + H2O [cytosol] + Phosphatidylethanolamine (dioctadecanoyl, n-C18:0) [cytosol] → ADP [cytosol] + H+ [cytosol] + Phosphate [cytosol] + Phosphatidylethanolamine (dioctadecanoyl, n-C18:0) [periplasm] | several | - | NODE_30_length_26670_cov_8_741011 or NODE_83_length_4937_cov_8_992216 | -
Phosphatidylethanolamine transport via ABC system (n-C18:1, periplasm) | ATP [cytosol] + H2O [cytosol] + Phosphatidylethanolamine (dioctadec-11-enoyl, n-C18:1) [cytosol] → ADP [cytosol] + H+ [cytosol] + Phosphate [cytosol] + Phosphatidylethanolamine (dioctadec-11-enoyl, n-C18:1) [periplasm] | several | - | NODE_30_length_26670_cov_8_741011 or NODE_83_length_4937_cov_8_992216 | -
Phosphatidylglycerol transport via ABC system (n-C12:0, periplasm) | ATP [cytosol] + H2O [cytosol] + Phosphatidylglycerol (didodecanoyl, n-C12:0) [cytosol] → ADP [cytosol] + H+ [cytosol] + Phosphate [cytosol] + Phosphatidylglycerol (didodecanoyl, n-C12:0) [periplasm] | several | - | NODE_30_length_26670_cov_8_741011 or NODE_83_length_4937_cov_8_992216 | -
Phosphatidylglycerol transport via ABC system (n-C14:0, periplasm) | ATP [cytosol] + H2O [cytosol] + Phosphatidylglycerol (ditetradecanoyl, n-C14:0) [cytosol] → ADP [cytosol] + H+ [cytosol] + Phosphate [cytosol] + Phosphatidylglycerol (ditetradecanoyl, n-C14:0) [periplasm] | several | - | NODE_30_length_26670_cov_8_741011 or NODE_83_length_4937_cov_8_992216 | -
Phosphatidylglycerol transport via ABC system (n-C14:1, periplasm) | ATP [cytosol] + H2O [cytosol] + Phosphatidylglycerol (ditetradec-7-enoyl, n-C14:1) [cytosol] → ADP [cytosol] + H+ [cytosol] + Phosphate [cytosol] + Phosphatidylglycerol (ditetradec-7-enoyl, n-C14:1) [periplasm] | several | - | NODE_30_length_26670_cov_8_741011 or NODE_83_length_4937_cov_8_992216 | -
Phosphatidylglycerol transport via ABC system (n-C16:0, periplasm) | ATP [cytosol] + H2O [cytosol] + Phosphatidylglycerol (dihexadecanoyl, n-C16:0) [cytosol] → ADP [cytosol] + H+ [cytosol] + Phosphate [cytosol] + Phosphatidylglycerol (dihexadecanoyl, n-C16:0) [periplasm] | several | - | NODE_30_length_26670_cov_8_741011 or NODE_83_length_4937_cov_8_992216 | -
Phosphatidylglycerol transport via ABC system (n-C16:1, periplasm) | ATP [cytosol] + H2O [cytosol] + Phosphatidylglycerol (dihexadec-9-enoyl, n-C16:1) [cytosol] → ADP [cytosol] + H+ [cytosol] + Phosphate [cytosol] + Phosphatidylglycerol (dihexadec-9-enoyl, n-C16:1) [periplasm] | several | - | NODE_30_length_26670_cov_8_741011 or NODE_83_length_4937_cov_8_992216 | -
Phosphatidylglycerol transport via ABC system (n-C18:1, periplasm) | ATP [cytosol] + H2O [cytosol] + Phosphatidylglycerol (dioctadec-11-enoyl, n-C18:1) [cytosol] → ADP [cytosol] + H+ [cytosol] + Phosphate [cytosol] + Phosphatidylglycerol (dioctadec-11-enoyl, n-C18:1) [periplasm] | several | - | NODE_30_length_26670_cov_8_741011 or NODE_83_length_4937_cov_8_992216 | -
L-phenylalanine reversible transport via proton symport (periplasm) | H+ [periplasm] + L-Phenylalanine [periplasm] ⇌ H+ [cytosol] + L-Phenylalanine [cytosol] | several | - | NODE_43_length_19866_cov_9_401242 | -
Inorganic diphosphatase (one proton translocation) (periplasm) | H2O [cytosol] + Diphosphate [cytosol] → 2 Phosphate [cytosol] + H+ [periplasm] | several | 3.6.1.1 | - | -
L-proline transport via ABC system (periplasm) | ATP [cytosol] + H2O [cytosol] + L-Proline [periplasm] → ADP [cytosol] + H+ [cytosol] + Phosphate [cytosol] + L-Proline [cytosol] | several | - | NODE_60_length_10802_cov_9_139481 | -
Quinate transport (periplasm) | Quinate [periplasm] ⇌ Quinate [cytosol] | several | - | - | -
L-tryptophan reversible transport via proton symport (periplasm) | H+ [periplasm] + L-Tryptophan [periplasm] ⇌ H+ [cytosol] + L-Tryptophan [cytosol] | several | - | NODE_43_length_19866_cov_9_401242 | -
L-tyrosine reversible transport via proton symport (periplasm) | H+ [periplasm] + L-Tyrosine [periplasm] ⇌ H+ [cytosol] + L-Tyrosine [cytosol] | several | - | NODE_43_length_19866_cov_9_401242 | -
D-arabinose transport via proton symport (periplasm) | H+ [periplasm] + D Arabinose [periplasm] → H+ [cytosol] + D Arabinose [cytosol] | several | - | - | -
D-arabinose transport via proton antiport (periplasm) | H+ [periplasm] + D Arabinose [cytosol] → H+ [cytosol] + D Arabinose [periplasm] | several | - | NODE_125_length_1659_cov_2_886534 | -

Genes: NODE_60_length_10802_cov_9_139481, NODE_125_length_1659_cov_2_886534, NODE_43_length_19866_cov_9_401242, NODE_106_length_2702_cov_4_861352, NODE_30_length_26670_cov_8_741011, NODE_83_length_4937_cov_8_992216